Cardiolipin Biosynthesis CL(20:5(5Z,8Z,11Z,14Z,17Z)/16:0/20:2(11Z,14Z)/16:1(9Z)) (SMP0313077)

Organism: Mus musculus
Category: Metabolite Pathway / Metabolic

Summary:
Cardiolipin (CL) is an important component of the inner mitochondrial membrane where it constitutes about 20% of the total lipid composition. It is essential for the optimal function of numerous enzymes that are involved in mitochondrial energy metabolism (Wikipedia). Cardiolipin biosynthesis occurs mainly in the mitochondria, but there also exists an alternative synthesis route for CDP-diacylglycerol that takes place in the endoplasmic reticulum. This second route may supplement this pathway. All membrane-localized enzymes are coloured dark green in the image. First, dihydroxyacetone phosphate (or glycerone phosphate) from glycolysis is used by the cytosolic enzyme glycerol-3-phosphate dehydrogenase [NAD(+)] to synthesize sn-glycerol 3-phosphate. Second, the mitochondrial outer membrane enzyme glycerol-3-phosphate acyltransferase esterifies an acyl-group to the sn-1 position of sn-glycerol 3-phosphate to form 1-acyl-sn-glycerol 3-phosphate (lysophosphatidic acid or LPA). Third, the enzyme 1-acyl-sn-glycerol-3-phosphate acyltransferase converts LPA into phosphatidic acid (PA or 1,2-diacyl-sn-glycerol 3-phosphate) by esterifying an acyl-group to the sn-2 position of the glycerol backbone. PA is then transferred to the inner mitochondrial membrane to continue cardiolipin synthesis. Fourth, magnesium-dependent phosphatidate cytidylyltransferase catalyzes the conversion of PA into CDP-diacylglycerol. Fifth, CDP-diacylglycerol--glycerol-3-phosphate 3-phosphatidyltransferase synthesizes phosphatidylglycerophosphate (PGP). Sixth, phosphatidylglycerophosphatase and protein-tyrosine phosphatase dephosphorylates PGP to form phosphatidylglycerol (PG). Last, cardiolipin synthase catalyzes the synthesis of cardiolipin by transferring a phosphatidyl group from a second CDP-diacylglycerol to PG. It requires a divalent metal cation cofactor.

Reactions among these elements:
1. Dihydroxyacetone phosphate + NADH => Glycerol 3-phosphate + NAD; enzyme: Glycerol-3-phosphate dehydrogenase [NAD(+)], cytoplasmic (Gpd1)
2. Eicosapentaenoyl-CoA + Glycerol 3-phosphate => Coenzyme A + LysoPA(20:5(5Z,8Z,11Z,14Z,17Z)/0:0); enzyme: Glycerol-3-phosphate acyltransferase (Gpam)

Proteins:
Glycerol-3-phosphate dehydrogenase [NAD(+)], cytoplasmic (Gpd1, P13707); Glycerol-3-phosphate dehydrogenase [NAD(+)], cytoplasmic (Gpd1, Q5DTS5); 1-Acyl-sn-glycerol-3-phosphate acyltransferase epsilon (Agpat5, Q9D1E8); 1-acyl-sn-glycerol-3-phosphate acyltransferase epsilon (Agpat5, Q8CGN6); Phosphatidate cytidylyltransferase 2 (Cds2, Q99L43); Phosphatidate cytidylyltransferase 2 (Cds2, Q6NSU1); CDP-diacylglycerol--glycerol-3-phosphate 3-phosphatidyltransferase, mitochondrial (Pgs1, Q8BHF7); CDP-diacylglycerol--glycerol-3-phosphate 3-phosphatidyltransferase, mitochondrial (Pgs1, Q8R4R7); Phosphatidylglycerophosphatase and protein-tyrosine phosphatase 1 (Ptpmt1, Q66GT5); Phosphatidylglycerophosphatase and protein-tyrosine phosphatase 1 (Ptpmt1, Q9D622); Glycerol-3-phosphate acyltransferase; Cardiolipin synthase

Genes in the diagram:
Gpam, Crls1

Metabolites:
Coenzyme A; Cytidine monophosphate; Cytidine triphosphate; Dihydroxyacetone phosphate; Eicosapentaenoyl-CoA; Glycerol 3-phosphate; Hydrogen Ion; LysoPA(20:5(5Z,8Z,11Z,14Z,17Z)/0:0); NAD; NADH; PA(20:5(5Z,8Z,11Z,14Z,17Z)/16:0); PG(16:0/16:0); Phosphate; Pyrophosphate; Water

References:
PMID 3027100, PMID 3755721, PMID 3015943, PMID 1721057, PMID 16682971, PMID 16141072